One subsystem of Lahtvee2016 - Automatically generated model for S. cerevisiae - temp33_1 (BioModels MODEL1511100022), a genome-scale metabolic model of Saccharomyces cerevisiae: 9 reactions.

1. ADP-sulfurylase, EC 2.7.7.5
   ADP + sulfate => 5'-adenylyl sulfate + phosphate  (cytosol)

2. Adenylyl-sulfate kinase, EC 2.7.1.25
   5'-adenylyl sulfate + ATP => ADP + 3'-phospho-5'-adenylyl sulfate  (cytosol)

3. Phosphoadenosine phosphosulfate reductase, EC 1.8.4.8
   3'-phospho-5'-adenylyl sulfate + reduced thioredoxin => adenosine 3',5'-bisphosphate + sulfite + oxidized thioredoxin  (cytosol)

4. 3'(2'),5'-bisphosphate nucleotidase, EC 3.1.3.7
   adenosine 3',5'-bisphosphate + H2O => AMP + phosphate  (cytosol)

5. Sulfite reductase [NADPH] subunit beta, EC 1.8.1.2
   3 NADPH + sulfite <=> 3 NADP(+) + H2S + 3 H2O  (cytosol)

6. Putative cysteine synthase, EC 2.5.1.47
   O-acetyl-L-serine + H2S => acetate + L-cysteine  (cytosol)

7. Homoserine O-acetyltransferase, EC 2.3.1.31
   acetyl-CoA + L-homoserine <=> CoA + O-acetyl-L-homoserine  (cytosol)

8. Sulfate adenylyltransferase, EC 2.7.7.4
   ATP + sulfate => 5'-adenylyl sulfate + diphosphate  (cytosol)

9. Serine transacetylase, EC 2.3.1.30
   acetyl-CoA + L-serine => CoA + O-acetyl-L-serine  (cytosol)

Subsystem: Cysteine metabolism